Cardiolipin Biosynthesis CL(14:0/18:4(6Z,9Z,12Z,15Z)/20:5(5Z,8Z,11Z,14Z,17Z)/18:0) (SMP0630859)

Organism: Rattus norvegicus
Category: Metabolite Pathway / Metabolic
Propagated by homology from SMP020142

Description
Cardiolipin (CL) is an important component of the inner mitochondrial membrane where it constitutes about 20% of the total lipid composition. It is essential for the optimal function of numerous enzymes that are involved in mitochondrial energy metabolism (Wikipedia). Cardiolipin biosynthesis occurs mainly in the mitochondria, but there also exists an alternative synthesis route for CDP-diacylglycerol that takes place in the endoplasmic reticulum. This second route may supplement this pathway. All membrane-localized enzymes are coloured dark green in the image. First, dihydroxyacetone phosphate (or glycerone phosphate) from glycolysis is used by the cytosolic enzyme glycerol-3-phosphate dehydrogenase [NAD(+)] to synthesize sn-glycerol 3-phosphate. Second, the mitochondrial outer membrane enzyme glycerol-3-phosphate acyltransferase esterifies an acyl-group to the sn-1 position of sn-glycerol 3-phosphate to form 1-acyl-sn-glycerol 3-phosphate (lysophosphatidic acid or LPA). Third, the enzyme 1-acyl-sn-glycerol-3-phosphate acyltransferase converts LPA into phosphatidic acid (PA or 1,2-diacyl-sn-glycerol 3-phosphate) by esterifying an acyl-group to the sn-2 position of the glycerol backbone. PA is then transferred to the inner mitochondrial membrane to continue cardiolipin synthesis. Fourth, magnesium-dependent phosphatidate cytidylyltransferase catalyzes the conversion of PA into CDP-diacylglycerol. Fifth, CDP-diacylglycerol--glycerol-3-phosphate 3-phosphatidyltransferase synthesizes phosphatidylglycerophosphate (PGP). Sixth, phosphatidylglycerophosphatase and protein-tyrosine phosphatase dephosphorylates PGP to form phosphatidylglycerol (PG). Last, cardiolipin synthase catalyzes the synthesis of cardiolipin by transferring a phosphatidyl group from a second CDP-diacylglycerol to PG. It requires a divalent metal cation cofactor.

References
PMID 15057822, PMID 22673903, PMID 15489334, PMID 15632090